P3_B5 (Mvgnu/glyclact): Glycerolipid metabolism
Organism: an organism or community that the file does not name
4 reactions and 6 genes.
The model file names no subsystems; reactions are grouped by the subsystem or pathway that their identifiers have in BiGG, VMH, KEGG or MetaCyc, so a group may be only a fragment of its pathway.

1. Alcohol dehydrogenase  glycerol  NADP, EC 1.1.1.2, 1.1.1.21, 1.1.1.372, 1.1.1.72
   D-Glyceraldehyde + H+ + Nicotinamide adenine dinucleotide phosphate - reduced <=> Glycerol + Nicotinamide adenine dinucleotide phosphate  (cytosol)
   Genes: LMKPPEFF_01749 or LMKPPEFF_02048

2. Glycerol dehydratase, EC 4.2.1.30
   Glycerol => 3-Hydroxypropanal + H2O  (cytosol)

3. Dihydroxyacetone kinase, EC 2.7.1.29
   ATP + Dihydroxyacetone => ADP + Dihydroxyacetone phosphate + H+  (cytosol)
   Genes: LMKPPEFF_02698 or LMKPPEFF_05303

4. D-Glyceraldehyde dehydrogenase, EC 1.2.1.3
   D-Glyceraldehyde + H2O + Nicotinamide adenine dinucleotide => (R)-Glycerate + 2 H+ + Nicotinamide adenine dinucleotide - reduced  (cytosol)
   Genes: LMKPPEFF_04019 or LMKPPEFF_04744